One subsystem of AGORA2 Helicobacter pylori Hp A 14, a genome-scale metabolic model of Helicobacter pylori Hp A 14, version 2.01: 8 reactions and 8 genes.
Reactions are grouped by the subsystem they have in other AGORA2 strains.

1. Ferrochelatase, Cytosol
   Fe2+ + Protoporphyrin → 2 H+ + Protoheme  (cytoplasm)
   Genes: AYS46_RS04870

2. glutamate-1-semialdehyde aminotransferase, EC 5.4.3.8
   L-Glutamate 1-semialdehyde ⇌ 5-Amino-4-oxopentanoate  (cytoplasm)
   Genes: AYS46_RS01345

3. Porphobilinogen Synthase, EC 4.2.1.24
   2 5-Amino-4-oxopentanoate → 2 H2O + H+ + Porphobilinogen  (cytoplasm)
   Genes: AYS46_RS00640

4. Hydroxymethylbilane Synthase, EC 2.5.1.61, 4.3.1.8
   H2O + 4 Porphobilinogen → Hydroxymethylbilane + 4 Ammonium  (cytoplasm)
   Genes: AYS46_RS01000

5. Uroporphyrinogen-Iii Synthase, EC 4.2.1.75
   Hydroxymethylbilane → H2O + Uroporphyrinogen III  (cytoplasm)
   Genes: WP_001207079.1 or AYS46_RS05640

6. Uroporphyrinogen Decarboxylase (Uroporphyrinogen Iii), EC 4.1.1.37
   4 H+ + Uroporphyrinogen III → 4 CO2 + Coproporphyrinogen III  (cytoplasm)
   Genes: AYS46_RS03995

7. Coproporphyrinogen Oxidase (O2 Required), EC 1.3.3.3
   Coproporphyrinogen III + 2 H+ + O2 → 2 CO2 + 2 H2O + Protoporphyrinogen IX  (cytoplasm)
   Genes: AYS46_RS05650

8. uroporphyrinogen decarboxylase (uroporphyrinogen I), EC 4.1.1.37
   UroporphyrinogenI + 4 H+ → 4 CO2 + Coproporphyrinogen I  (cytoplasm)
   Genes: AYS46_RS03995

Subsystem: Heme synthesis